L-tryptophan degradation IV (via indole-3-lactate) in an organism or community that the file does not name
Subsystem of filtered-Reactions.tbl (DriesClose/Validation-PaRMMoSaHN), a genome-scale metabolic model of an organism or community that the file does not name. It holds 7 reactions and 1 gene.

1. Phenyllactate:NAD+ oxidoreductase, EC 1.1.1.110, 1.1.1.222
   NAD + PLCT <=> H+ + NADH + Phenylpyruvate  (cytosol)
   Genes: KMAKEL_00295

2. Phenyllactate:NADP+ oxidoreductase, EC 1.1.1.110, 1.1.1.222
   NADP + PLCT <=> H+ + NADPH + Phenylpyruvate  (cytosol)
   Genes: KMAKEL_00295

3. Indolelactate:NAD+ oxidoreductase, EC 1.1.1.110, 1.1.1.222
   NAD + Indolelactate <=> H+ + NADH + Indolepyruvate  (cytosol)
   Genes: KMAKEL_00295

4. 4-hydroxyphenyllactate:NAD+ oxidoreductase, EC 1.1.1.110, 1.1.1.222
   NAD + HPL <=> H+ + NADH + p-hydroxyphenylpyruvate  (cytosol)
   Genes: KMAKEL_00295

5. (R)-3-(4-hydroxyphenyl)lactate:NAD+ 2-oxidoreductase, EC 1.1.1.110, 1.1.1.222
   NAD + (R)-3-(4-Hydroxyphenyl)lactate <=> H+ + NADH + p-hydroxyphenylpyruvate  (cytosol)
   Genes: KMAKEL_00295

6. 4-Hydroxyphenyllactate:NADP+ oxidoreductase, EC 1.1.1.110, 1.1.1.222
   NADP + HPL <=> H+ + NADPH + p-hydroxyphenylpyruvate  (cytosol)
   Genes: KMAKEL_00295

7. (R)-3-(4-hydroxyphenyl)lactate:NADP+ 2-oxidoreductase, EC 1.1.1.110, 1.1.1.222
   NADP + (R)-3-(4-Hydroxyphenyl)lactate <=> H+ + NADPH + p-hydroxyphenylpyruvate  (cytosol)
   Genes: KMAKEL_00295